coumarins biosynthesis (engineered) in an organism or community that the file does not name
Subsystem of B_longum_NCC2705 (cumbof/muODE), a genome-scale metabolic model of an organism or community that the file does not name. It holds 5 reactions and 2 genes.

reaction | equation | compartment | EC | gene rule | PMID
rxn00495_c0: L-phenylalanine ammonia-lyase (trans-cinnamate-forming) | L-Phenylalanine → NH3 + (E)-Cinnamate | cytosol | 4.3.1.23, 4.3.1.25 | NC_004307_2_1504 | -
rxn00530_c0: L-tyrosine ammonia-lyase (trans-p-hydroxycinnamate-forming) | L-Tyrosine → NH3 + 4-Coumarate | cytosol | 4.3.1.23, 4.3.1.25 | NC_004307_2_1504 | -
rxn01426_c0: S-Adenosyl-L-methionine:caffeoyl-CoA 3-O-methyltransferase | S-Adenosyl-L-methionine + Caffeoyl-CoA ⇌ H+ + S-Adenosyl-homocysteine + Feruloyl-CoA | cytosol | 2.1.1.104 | NC_004307_2_632 | -
rxn04432_c0: S-adenosyl-L-methionine:caffeoyl-CoA 3-O-methyltransferase | S-Adenosyl-L-methionine + 5-Hydroxyferuloyl-CoA ⇌ 2 H+ + S-Adenosyl-homocysteine + Sinapoyl-CoA | cytosol | 2.1.1.104 | NC_004307_2_632 | -
rxn01498_c0: 3,4-Dihydroxy-L-phenylalanine ammonia-lyase | L-Dopa → NH3 + Caffeate | cytosol | 4.3.1.23, 4.3.1.25 | NC_004307_2_1504 | -

Genes: NC_004307_2_1504, NC_004307_2_632